1287308.0 (lanl/friendlyNets): Terpenoid backbone biosynthesis
Organism: Mesorhizobium sp. LSHC440B00
14 reactions and 6 genes.
The model file names no subsystems; reactions are grouped by the subsystem or pathway that their identifiers have in BiGG, VMH, KEGG or MetaCyc, so a group may be only a fragment of its pathway.

- NADPH + H+ + 1-deoxy-D-xylulose5-phosphate → NADP + 2-C-methyl-D-erythritol4-phosphate in the cytosol. 1-Deoxy-D-xylulose-5-phosphate isomeroreductase (EC 1.1.1.267), no gene assigned.
- 2-C-methyl-D-erythritol4-phosphate + CTP → PPi + 4--cytidine5-diphospho-2-C-methyl-D-erythritol in the cytosol. CTP: 2-C-Methyl-D-erythritol 4-phosphate cytidylyltransferase (EC 2.7.7.60), encoded by ESX26470.1.
- 4--cytidine5-diphospho-2-C-methyl-D-erythritol + ATP → ADP + H+ + 2-phospho-4--cytidine5-diphospho-2-C-methyl-D-erythritol in the cytosol. ATP:4-(Cytidine 5'-diphospho)-2-C-methyl-D-erythritol 2-phosphotransferase (EC 2.7.1.148), encoded by ESX24005.1.
- 2-phospho-4--cytidine5-diphospho-2-C-methyl-D-erythritol ⇌ 2-C-methyl-D-erythritol2-4-cyclodiphosphate + CMP in the cytosol. 2-Phospho-4-(cytidine 5'-diphospho)-2-C-methyl-D-erythritol CMP-lyase (cyclizing) (EC 4.6.1.12), encoded by ESX26470.1.
- 2 H+ + 2-C-methyl-D-erythritol2-4-cyclodiphosphate + 2 Reducedferredoxin → H2O + 1-Hydroxy-2-methyl-2-butenyl 4-diphosphate + 2 Oxidizedferredoxin in the cytosol. (E)-4-hydroxy-3-methylbut-2-en-1-yl-diphosphate:oxidized ferredoxinoxidoreductase (hydrating) (EC 1.17.7.1), no gene assigned.
- 1-Hydroxy-2-methyl-2-butenyl 4-diphosphate + NADH + H+ → H2O + NAD + DMAPP in the cytosol. 1-hydroxy-2-methyl-2-(E)-butenyl 4-diphosphate reductase (dmpp) (EC 1.17.1.2), encoded by ESX23939.1.
- Isopentenyldiphosphate ⇌ DMAPP in the cytosol. Isopentenyl-diphosphate delta3-delta2-isomerase (EC 5.3.3.2), encoded by ESX22536.1.
- Isopentenyldiphosphate + DMAPP → PPi + H+ + Geranyldiphosphate in the cytosol. Dimethylallyl-diphosphate:isopentenyl-diphosphate (EC 2.5.1.1), no gene assigned.
- Geranyldiphosphate + Isopentenyldiphosphate → PPi + H+ + Farnesyldiphosphate in the cytosol. Geranyl-diphosphate:isopentenyl-diphosphate geranyltrans-transferase (EC 2.5.1.10), encoded by ESX22532.1 or ESX25529.1.
- 4 Isopentenyldiphosphate + Farnesyldiphosphate → 4 PPi + 4 H+ + all-trans-Heptaprenyl diphosphate in the cytosol. (2E,6E)-farnesyl-diphosphate:isopentenyl-diphosphate farnesyltranstransferase (adding 4 isopentenyl units) (EC 2.5.1.30), no gene assigned.
- NADPH + H+ + 1-Hydroxy-2-methyl-2-butenyl 4-diphosphate → H2O + NADP + Isopentenyldiphosphate in the cytosol. isopentenyl-diphosphate:NAD(P)+ oxidoreductase (EC 1.17.1.2), encoded by ESX23939.1.
- 7 Isopentenyldiphosphate + trans,trans,cis-Geranylgeranyl diphosphate → 7 PPi + 7 H+ + Bactoprenyl diphosphate in the cytosol. (2E,6E)-farnesyl-diphosphate:isopentenyl-diphosphate cistransferase (adding 8 isopentenyl units) (EC 2.5.1.31), no gene assigned.
- 2 NADPH + 2 H+ + HMG-CoA → Mevalonic acid + 2 NADP + CoA in the cytosol. (R)-Mevalonate:NADP+ oxidoreductase (CoA acylating) (EC 1.1.1.34), no gene assigned.
- ATP + H+ + Isopentenyl phosphate → ADP + Isopentenyldiphosphate in the cytosol. isopentenyl phosphate kinase (EC 2.7.4.-, 2.7.4.26), no gene assigned.